Cardiolipin Biosynthesis CL(14:0/i-18:0/i-19:0/23:0) (SMP0204078)

Organism: Homo sapiens
Category: Metabolic

Description
Cardiolipin (CL) is an important component of the inner mitochondrial membrane where it constitutes about 20% of the total lipid composition. It is essential for the optimal function of numerous enzymes that are involved in mitochondrial energy metabolism (Wikipedia). Cardiolipin biosynthesis occurs mainly in the mitochondria, but there also exists an alternative synthesis route for CDP-diacylglycerol that takes place in the endoplasmic reticulum. This second route may supplement this pathway. All membrane-localized enzymes are coloured dark green in the image. First, dihydroxyacetone phosphate (or glycerone phosphate) from glycolysis is used by the cytosolic enzyme glycerol-3-phosphate dehydrogenase [NAD(+)] to synthesize sn-glycerol 3-phosphate. Second, the mitochondrial outer membrane enzyme glycerol-3-phosphate acyltransferase esterifies an acyl-group to the sn-1 position of sn-glycerol 3-phosphate to form 1-acyl-sn-glycerol 3-phosphate (lysophosphatidic acid or LPA). Third, the enzyme 1-acyl-sn-glycerol-3-phosphate acyltransferase converts LPA into phosphatidic acid (PA or 1,2-diacyl-sn-glycerol 3-phosphate) by esterifying an acyl-group to the sn-2 position of the glycerol backbone. PA is then transferred to the inner mitochondrial membrane to continue cardiolipin synthesis. Fourth, magnesium-dependent phosphatidate cytidylyltransferase catalyzes the conversion of PA into CDP-diacylglycerol. Fifth, CDP-diacylglycerol--glycerol-3-phosphate 3-phosphatidyltransferase synthesizes phosphatidylglycerophosphate (PGP). Sixth, phosphatidylglycerophosphatase and protein-tyrosine phosphatase dephosphorylates PGP to form phosphatidylglycerol (PG). Last, cardiolipin synthase catalyzes the synthesis of cardiolipin by transferring a phosphatidyl group from a second CDP-diacylglycerol to PG. It requires a divalent metal cation cofactor.

References
PMID 16678169, PMID 21173190, PMID 22409430, PMID 18238778, PMID 16460752, PMID 24549054, PMID 7772607, PMID 14702039, PMID 17974005